GCA_000018045.1 (dienerlab/2026_strain_course): 6-hydroxymethyl-dihydropterin diphosphate biosynthesis III (Chlamydia)
Organism: an organism or community that the file does not name
5 reactions and 3 genes.

- 3 H2O + GTP -> PPi + 3 H+ + Formate + 2,5-Diamino-6-(5'-phosphoribosylamino)-4-pyrimidineone in the cytosol. GTP 7,8-8,9-dihydrolase (diphosphate-forming) (EC 3.5.4.25), encoded by CP000822_1_1134. KEGG R00425; MetaNetX MNXR100455.
- Dihydroneopterin -> Glycolaldehyde + 6-hydroxymethyl dihydropterin in the cytosol. 2-amino-4-hydroxy-6-(D-erythro-1,2,3-trihydroxypropyl)-7,8-dihydropteridine glycolaldehyde-lyase (EC 4.1.2.25), encoded by CP000822_1_3699. MetaNetX MNXR97415.
- ATP + 6-hydroxymethyl dihydropterin -> H+ + AMP + 2-Amino-4-hydroxy-6-hydroxymethyl-7-8-dihydropteridinediphosphate in the cytosol. ATP:2-amino-4-hydroxy-6-hydroxymethyl-7,8-dihydropteridine 6'-pyrophosphotransferase (EC 2.7.6.3), encoded by CP000822_1_2683. KEGG R03503; MetaNetX MNXR100694.
- Phosphate + Dihydroneopterin <-> H2O + Dihydroneopterin phosphate in the cytosol. Dihydroneopterin monophosphate dephosphorylase (EC 3.6.1.-), no gene assigned. MetaNetX MNXR97679.
- ATP + 2-amino-6-[1-hydroxyethyl]-7-methyl-7,8-dihydropterin -> 2 H+ + AMP + [1-(2-amino-7-methyl-4-oxo-7,8-dihydro-3H-pteridin-6-yl)]ethyl diphosphate in the cytosol. 2-amino-4-hydroxy-6-hydroxymethyldihydropteridine diphosphokinase (EC 2.7.6.3), encoded by CP000822_1_2683.

Genes: CP000822_1_1134, CP000822_1_2683, CP000822_1_3699